L-arginine biosynthesis III (via N-acetyl-L-citrulline) in an organism or community that the file does not name
Subsystem of Fischerella-sp-NIES-3754 (paromita98/RECONSTRUCTION-OF-GENOME-SCALE-METABOLIC-MODEL), a genome-scale metabolic model of an organism or community that the file does not name. It holds 11 reactions and 8 genes.

1. hydrogen-carbonate:L-glutamine amido-ligase (ADP-forming, carbamate-phosphorylating), EC 6.3.5.5, 2.7.2.9
   H2O + 2 ATP + L-Glutamine + H2CO3 → Phosphate + 2 H+ + 2 ADP + L-Glutamate + Carbamoylphosphate  (cytosol)
   Genes: NZ_AP017305_1_2350194_2349073 and NZ_AP017305_1_4456975_4453694

2. Acetyl-CoA:L-glutamate N-acetyltransferase, EC 2.3.1.1
   L-Glutamate + Acetyl-CoA → H+ + CoA + N-Acetyl-L-glutamate  (cytosol)
   Genes: NZ_AP017305_1_2853914_2855134

3. ATP:N-acetyl-L-glutamate 5-phosphotransferase, EC 2.7.2.8
   ATP + N-Acetyl-L-glutamate ⇌ ADP + n-acetylglutamyl-phosphate  (cytosol)
   Genes: NZ_AP017305_1_3947489_3948373

4. N-acetyl-L-glutamate-5-semialdehyde:NADP+ 5-oxidoreductase (phosphrylating), EC 1.2.1.38
   Phosphate + NADP + 2-Acetamido-5-oxopentanoate ⇌ H+ + NADPH + n-acetylglutamyl-phosphate  (cytosol)
   Genes: NZ_AP017305_1_2263288_2262257

5. N2-Acetyl-L-ornithine:2-oxoglutarate aminotransferase, EC 2.6.1.11, 2.6.1.69
   2-Oxoglutarate + N-Acetylornithine ⇌ L-Glutamate + 2-Acetamido-5-oxopentanoate  (cytosol)
   Genes: NZ_AP017305_1_2842657_2843817

6. carbamoyl-phosphate:N2-acetyl-L-ornithine carbamoyltransferase, EC 2.1.3.9
   Carbamoylphosphate + N-Acetylornithine → Phosphate + H+ + N-Acetyl-L-citrulline  (cytosol)

7. N-acetyl-L-citrulline amidohydrolase, EC 3.5.1.16
   H2O + N-Acetyl-L-citrulline ⇌ Acetate + Citrulline  (cytosol)

8. N2-Acetyl-L-ornithine amidohydrolase, EC 3.5.1.16
   H2O + N-Acetylornithine ⇌ Acetate + Ornithine  (cytosol)

9. L-Citrulline:L-aspartate ligase (AMP-forming), EC 6.3.4.5
   ATP + L-Aspartate + Citrulline → PPi + 2 H+ + AMP + L-Argininosuccinate  (cytosol)
   Genes: NZ_AP017305_1_3363133_3364329

10. 2-(Nomega-L-arginino)succinate arginine-lyase (fumarate-forming), EC 4.3.2.1
   L-Argininosuccinate ⇌ Fumarate + L-Arginine  (cytosol)
   Genes: NZ_AP017305_1_173766_172399

11. rxn07456, EC 6.3.5.5, 2.7.2.9
   NH3 + 2 ATP + H2CO3 → Phosphate + 2 H+ + 2 ADP + Carbamoylphosphate  (cytosol)
   Genes: NZ_AP017305_1_2350194_2349073 and NZ_AP017305_1_4456975_4453694